451.12 (emmamglass/PATHGENN): Pyruvate metabolism
Organism: Legionella micdadei
12 reactions and 18 genes.
The model file names no subsystems; reactions are grouped by the subsystem or pathway that their identifiers have in BiGG, VMH, KEGG or MetaCyc, so a group may be only a fragment of its pathway.
The model names genes by KEGG entries, such as tmc:LMI_3020. These are probably homologs, not this organism's own genes.

reaction | equation | compartment | EC | gene rule | PMID
L-Lactate Dehydrogenase (Ferricytochrome) | 2 Cytochrome c3+ + L-Lactate <-> 2 Cytochrome c2+ + Pyruvate + 2 H+ | cytosol | 1.1.2.3 | tmc:LMI_3020 | -
ATP:pyruvate, water phosphotransferase | H2O + ATP + Pyruvate -> Phosphoenolpyruvate + Phosphate + AMP + 3 H+ | cytosol | 2.7.9.2 | tmc:LMI_2079 or faa:HMPREF0389_00002 | -
NTP:pyruvate O2-phosphotransferase | NTP + Pyruvate <-> NDP + Phosphoenolpyruvate + H+ | cytosol | 2.7.1.40 | tmc:LMI_2987 | -
'malic' enzyme | L-Malate + NAD <-> NADH + CO2 + Pyruvate | cytosol | 1.1.1.38, 1.1.1.39 | tmc:LMI_2782 or tmc:LMI_1354 | -
Malate Dehydrogenase (Oxaloacetate Decarboxylating) (Nadp+) | NADP + L-Malate <-> NADPH + CO2 + Pyruvate | cytosol | 1.1.1.40 | tmc:LMI_0393 | -
Glyoxalase Ii | (R)-S-Lactoylglutathione + H2O <-> D-Lactate + GSH + H+ | cytosol | 3.1.2.6 | tmc:LMI_1373 or paej:H70737_11670 | -
(R)-S-Lactoylglutathione methylglyoxal-lyase (isomerizing) | (R)-S-Lactoylglutathione <-> 2-Oxopropanal + GSH | cytosol | 4.4.1.5 | sna:Snas_4569 or pkt:AT984_16260 | -
Lactate Racemase | L-Lactate <-> D-Lactate | cytosol | 5.1.2.1 | seqo:SE1039_23800 | -
Acylphosphatase | H2O + Acetylphosphate -> Phosphate + Acetate + H+ | cytosol | 3.6.1.7 | pecq:AD017_30410 or tmc:LMI_1031 | -
ATP:acetate adenylyltransferase | Acetate + ATP -> Acetyl adenylate + PPi | cytosol | 6.2.1.1 | tmc:LMI_0139 or lok:Loa_02491 or thb:N186_05780 | -
Acetyl Adenylate:Coa Acetyltransferase | CoA + Acetyl adenylate <-> AMP + Acetyl-CoA + H+ | cytosol | 6.2.1.1 | tmc:LMI_0139 or lok:Loa_02491 or thb:N186_05780 | -
Malate Synthase | H2O + Acetyl-CoA + Glyoxalate -> CoA + H+ + L-Malate | cytosol | 2.3.3.9, 4.1.3.2 | tmc:LMI_1713 | -

Genes: tmc:LMI_2079, faa:HMPREF0389_00002, tmc:LMI_3020, tmc:LMI_2782, tmc:LMI_1354, tmc:LMI_0139, lok:Loa_02491, thb:N186_05780, tmc:LMI_1373, paej:H70737_11670, pecq:AD017_30410, tmc:LMI_1031, tmc:LMI_1713, sna:Snas_4569, pkt:AT984_16260, tmc:LMI_0393, seqo:SE1039_23800, tmc:LMI_2987